Glycolysis / Gluconeogenesis in an organism or community that the file does not name
Subsystem of E. coli iJR904 (bioasp/meneco-pp), a genome-scale metabolic model of an organism or community that the file does not name. It holds 15 reactions.
The model file names no subsystems; reactions are grouped by the subsystem or pathway that their identifiers have in BiGG, VMH, KEGG or MetaCyc, so a group may be only a fragment of its pathway.

1. Hexokinase (D-glucose:ATP) (HEX1), EC 2.7.1.1, 2.7.1.2
   ATP C10H12N5O13P3 + glc-D → ADP C10H12N5O10P2 + H+ + D-Glucose 6-phosphate  (cytosol)

2. Glucose-6-phosphate isomerase (PGI), EC 5.3.1.9
   D-Glucose 6-phosphate ⇌ D-Fructose 6-phosphate  (cytosol)

3. Phosphofructokinase (PFK), EC 2.7.1.11
   ATP C10H12N5O13P3 + D-Fructose 6-phosphate → ADP C10H12N5O10P2 + H+ + D-Fructose 1,6-bisphosphate  (cytosol)

4. Fructose-bisphosphate aldolase (FBA), EC 4.1.2.13
   D-Fructose 1,6-bisphosphate ⇌ Glyceraldehyde 3-phosphate + Dihydroxyacetone phosphate  (cytosol)

5. Triose-phosphate isomerase (TPI), EC 5.3.1.1
   Dihydroxyacetone phosphate ⇌ Glyceraldehyde 3-phosphate  (cytosol)

6. Glyceraldehyde-3-phosphate dehydrogenase (GAPD), EC 1.2.1.12, 1.2.1.59
   Glyceraldehyde 3-phosphate + NAD+ + Phosphate ⇌ H+ + 3-Phospho-D-glyceroyl phosphate + NADH  (cytosol)

7. Phosphoglycerate kinase (PGK), EC 2.7.2.3
   3-Phospho-D-glycerate + ATP C10H12N5O13P3 ⇌ ADP C10H12N5O10P2 + 3-Phospho-D-glyceroyl phosphate  (cytosol)

8. Phosphoglycerate mutase (PGM), EC 5.4.2.1, 5.4.2.11, 5.4.2.12
   D-Glycerate 2-phosphate ⇌ 3-Phospho-D-glycerate  (cytosol)

9. 1,4-alpha-glucan branching enzyme (glycogen -> bglycogen) (GLBRAN2), EC 2.4.1.18
   Glycogen C6H10O5 → Branching glycogen  (cytosol)

10. Glycogen phosphorylase (GLCP)
   Glycogen C6H10O5 + Phosphate → D-Glucose 1-phosphate  (cytosol)

11. Glucose-1-phosphate adenylyltransferase (GLGC), EC 2.7.7.27
   ATP C10H12N5O13P3 + D-Glucose 1-phosphate + H+ → ADPglucose C16H23N5O15P2 + Diphosphate  (cytosol)

12. Glycogen synthase (ADPGlc) (GLCS1), EC 2.4.1.21
   ADPglucose C16H23N5O15P2 → Glycogen C6H10O5 + ADP C10H12N5O10P2 + H+  (cytosol)

13. Pyruvate dehydrogenase (PDH), EC 1.2.1, 1.2.1.51, 1.2.4.1
   CoA + NAD+ + Pyruvate → CO2 + Acetyl-CoA + NADH  (cytosol)

14. Phosphoenolpyruvate synthase (PPS), EC 2.7.9.2
   ATP C10H12N5O13P3 + H2O + Pyruvate → Phosphoenolpyruvate + 2 H+ + Phosphate + AMP C10H12N5O7P  (cytosol)

15. Pyruvate kinase (PYK), EC 2.7.1.40
   ADP C10H12N5O10P2 + H+ + Phosphoenolpyruvate → Pyruvate + ATP C10H12N5O13P3  (cytosol)